Cardiolipin Biosynthesis CL(i-15:0/17:0/i-19:0/25:0) (PW239511)

Organism: Homo sapiens
Category: Metabolic

Reactions among these elements:
1. Dihydroxyacetone phosphate + NADH => Glycerol 3-phosphate + NAD; catalyst: Glycerol-3-phosphate dehydrogenase [NAD(+)], cytoplasmic (GPD1)
2. Isopentadecanoyl-CoA + Glycerol 3-phosphate => Coenzyme A + LysoPA(i-15:0/0:0); catalyst: Glycerol-3-phosphate acyltransferase

Proteins:
Glycerol-3-phosphate dehydrogenase [NAD(+)], cytoplasmic (GPD1, P21695); 1-Acyl-sn-glycerol-3-phosphate acyltransferase epsilon (AGPAT5, Q9NUQ2); Phosphatidate cytidylyltransferase 2 (CDS2, O95674); CDP-diacylglycerol--glycerol-3-phosphate 3-phosphatidyltransferase, mitochondrial (PGS1, Q32NB8); Phosphatidylglycerophosphatase and protein-tyrosine phosphatase 1 (PTPMT1, Q8WUK0); Cardiolipin synthase (CRLS1, Q9UJA2); Glycerol-3-phosphate acyltransferase

Genes in the diagram:
GPAM

Metabolites:
Coenzyme A; Cytidine monophosphate; Cytidine triphosphate; Dihydroxyacetone phosphate; Glycerol 3-phosphate; Heptadecanoyl-CoA; Hydrogen Ion; Isopentadecanoyl-CoA; LysoPA(i-15:0/0:0); NAD; NADH; PG(16:0/16:0); Phosphate; Pyrophosphate; Water

Description:
Cardiolipin (CL) is an important component of the inner mitochondrial membrane where it constitutes about 20% of the total lipid composition. It is essential for the optimal function of numerous enzymes that are involved in mitochondrial energy metabolism (Wikipedia). Cardiolipin biosynthesis occurs mainly in the mitochondria, but there also exists an alternative synthesis route for CDP-diacylglycerol that takes place in the endoplasmic reticulum. This second route may supplement this pathway. All membrane-localized enzymes are coloured dark green in the image. First, dihydroxyacetone phosphate (or glycerone phosphate) from glycolysis is used by the cytosolic enzyme glycerol-3-phosphate dehydrogenase [NAD(+)] to synthesize sn-glycerol 3-phosphate. Second, the mitochondrial outer membrane enzyme glycerol-3-phosphate acyltransferase esterifies an acyl-group to the sn-1 position of sn-glycerol 3-phosphate to form 1-acyl-sn-glycerol 3-phosphate (lysophosphatidic acid or LPA). Third, the enzyme 1-acyl-sn-glycerol-3-phosphate acyltransferase converts LPA into phosphatidic acid (PA or 1,2-diacyl-sn-glycerol 3-phosphate) by esterifying an acyl-group to the sn-2 position of the glycerol backbone. PA is then transferred to the inner mitochondrial membrane to continue cardiolipin synthesis. Fourth, magnesium-dependent phosphatidate cytidylyltransferase catalyzes the conversion of PA into CDP-diacylglycerol. Fifth, CDP-diacylglycerol--glycerol-3-phosphate 3-phosphatidyltransferase synthesizes phosphatidylglycerophosphate (PGP). Sixth, phosphatidylglycerophosphatase and protein-tyrosine phosphatase dephosphorylates PGP to form phosphatidylglycerol (PG). Last, cardiolipin synthase catalyzes the synthesis of cardiolipin by transferring a phosphatidyl group from a second CDP-diacylglycerol to PG. It requires a divalent metal cation cofactor.

References:
PMID 16678169, PMID 21173190, PMID 22409430, PMID 16460752